S-methyl-5-thio-alpha-D-ribose 1-phosphate degradation III in Flavonifractor plautii
Subsystem of YL31 (AGStecher/OMM12-Resource), a genome-scale metabolic model of Flavonifractor plautii. It holds 5 reactions and 4 genes.

1. O-acetyl-L-homoserine:methanethiol 3-amino-3-carboxypropyltransferase, EC 2.5.1.49
   MTTL + O-Acetyl-L-homoserine → H+ + L-Methionine + Acetate  (cytosol)
   Genes: QQR05026_1 or QQR05685_1

2. O-acetyl-L-homoserine:hydrogen sulfide S-(3-amino-3-carboxypropyl)transferase, EC 2.5.1.49
   O-Acetyl-L-homoserine + H2S → Acetate + Homocysteine  (cytosol)
   Genes: QQR05026_1 or QQR05685_1

3. 5-Methylthio-5-deoxy-D-ribose-1-phosphate ketol-isomerase, EC 5.3.1.23
   methylthioribose-1-phosphate ⇌ methylthioribulose-1-phosphate  (cytosol)
   Genes: QQR06085_1

4. O3-acetyl-L-serine:thiosulfate 2-amino-2-carboxyethyltransferase (reducing, L-cysteine-forming), EC 2.5.1.49
   O-Acetyl-L-serine + H2S2O3 + trdrd → H+ + Acetate + L-Cysteine + Sulfite + trdox  (cytosol)
   Genes: QQR04514_1 or QQR05026_1 or QQR05685_1

5. S-methyl-5-thioribose-1-phosphate isomerase, EC 5.3.1.23
   5-Deoxyribose-1-phosphate ⇌ 5-deoxy-D-ribulose-1-phosphate-c0  (cytosol)
   Genes: QQR06085_1